A KEGG organism pathway
Organism: Chlamydia psittaci GR9 (Prokaryotes > Bacteria > Chlamydiota > Chlamydia)
Projected from a reference pathway through KEGG orthologs, so not all of it need apply to this organism.

Genes
- B598_1086: 16S ribosomal RNA [K01977]
- B598_1085: 23S ribosomal RNA [K01980]
- B598_1084: 5S ribosomal RNA [K01985]
- rpsA (B598_0513): ribosomal protein S1 [K02945]
- rpsB (B598_0058): ribosomal protein S2 [K02967]
- rpsC (B598_0115): ribosomal protein S3 [K02982]
- rpsD (B598_0016): ribosomal protein S4 [K02986]
- rpsE (B598_0125): ribosomal protein S5 [K02988]
- rpsF (B598_0873): ribosomal protein S6 [K02990]
- rpsG (B598_0218): ribosomal protein S7 [K02992]
- B598_0122: ribosomal S8 family protein [K02994]
- rpsI (B598_0585): 30S ribosomal protein S9 [K02996]
- rpsJ (B598_0220): ribosomal protein S10 [K02946]
- B598_0129: ribosomal S11 family protein [K02948]
- rpsL (B598_0217): ribosomal protein S12 [K02950]
- B598_0128: ribosomal S13/S18 family protein [K02952]
- rpsN (B598_0890): 30S ribosomal protein S14 [K02954]
- rpsO (B598_0810): ribosomal protein S15 [K02956]
- rpsP (B598_0701): ribosomal protein S16 [K02959]
- rpsQ (B598_0118): 30S ribosomal protein S17 [K02961]
- rpsR (B598_0872): ribosomal protein S18 [K02963]
- rpsS (B598_0113): ribosomal protein S19 [K02965]
- rpsT (B598_1074): ribosomal protein S20 [K02968]
- rpsU (B598_0358): ribosomal protein S21 [K02970]
- rplA (B598_0739): ribosomal protein L1 [K02863]
- rplB (B598_0112): ribosomal protein L2 [K02886]
- B598_0109: ribosomal L3 family protein [K02906]
- B598_0110: ribosomal L4/L1 family protein [K02926]
- rplE (B598_0121): 50S ribosomal protein L5 [K02931]
- B598_0123: ribosomal L6 family protein [K02933]
- rplI (B598_0871): ribosomal protein L9 [K02939]
- B598_0738: ribosomal L10 family protein [K02864]
- rplK (B598_0740): ribosomal protein L11 [K02867]
- rplL (B598_0737): ribosomal protein L7/L12 [K02935]
- rplM (B598_0584): ribosomal protein L13 [K02871]
- rplN (B598_0119): ribosomal protein L14 [K02874]
- rplO (B598_0126): ribosomal protein L15 [K02876]
- rplP (B598_0116): ribosomal protein L16 [K02878]
- rplQ (B598_0131): ribosomal protein L17 [K02879]
- rplR (B598_0124): ribosomal protein L18 [K02881]
- rplS (B598_0699): ribosomal protein L19 [K02884]
- rplT (B598_0819): ribosomal protein L20 [K02887]
- rplU (B598_0225): ribosomal protein L21 [K02888]
- rplV (B598_0114): 50S ribosomal subunit protein L22 [K02890]
- rplW (B598_0111): 50S ribosomal protein L23 [K02892]
- rplX (B598_0120): ribosomal protein L24 [K02895]
- B598_0875: ribosomal protein L25, Ctc-form [K02897]
- rpmA (B598_0226): ribosomal protein L27 [K02899]
- rpmB (B598_0501): ribosomal protein L28 [K02902]
- rpmC (B598_0117): ribosomal protein L29 [K02904]
- rpmE (B598_0705): ribosomal protein L31 [K02909]
- rpmF (B598_0862): ribosomal protein L32 [K02911]
- rpmG (B598_0580): ribosomal protein L33 [K02913]
- rpmJ (B598_0891): ribosomal protein L36 [K02919]

The pathway described above: Ribosome - Chlamydia psittaci GR9
KEGG pathway cpsg03010
Class: Genetic Information Processing > Translation
